# Cardiolipin Biosynthesis CL(14:0/16:1(9Z)/16:0/20:3(11Z,14Z,17Z)) (PW201822)

Organism: Homo sapiens
Category: Metabolic

## Reactions among these elements
1. Dihydroxyacetone phosphate + NADH => Glycerol 3-phosphate + NAD; catalysed by Glycerol-3-phosphate dehydrogenase [NAD(+)], cytoplasmic (GPD1)
2. CDP-DG(14:0/16:1(9Z)) + Glycerol 3-phosphate => PGP(14:0/16:1(9Z)) + Cytidine monophosphate; catalysed by CDP-diacylglycerol--glycerol-3-phosphate 3-phosphatidyltransferase, mitochondrial
3. Tetradecanoyl-CoA  + Glycerol 3-phosphate => Coenzyme A + LysoPA(14:0/0:0); catalysed by Glycerol-3-phosphate acyltransferase (GPAM), glycerol-3-phosphate acyltransferase
4. LysoPA(14:0/0:0) + Palmitoleyl-CoA => Coenzyme A + PA(14:0/16:1(9Z)); catalysed by 1-Acyl-sn-glycerol-3-phosphate acyltransferase epsilon

## Proteins
Glycerol-3-phosphate dehydrogenase [NAD(+)], cytoplasmic (GPD1, P21695); 1-Acyl-sn-glycerol-3-phosphate acyltransferase epsilon (AGPAT5, Q9NUQ2); Phosphatidate cytidylyltransferase 2 (CDS2, O95674); CDP-diacylglycerol--glycerol-3-phosphate 3-phosphatidyltransferase, mitochondrial (PGS1, Q32NB8); Phosphatidylglycerophosphatase and protein-tyrosine phosphatase 1 (PTPMT1, Q8WUK0); Cardiolipin synthase (CRLS1, Q9UJA2); Glycerol-3-phosphate acyltransferase

## Genes in the diagram
GPAM

## Metabolites
CDP-DG(14:0/16:1(9Z)); Coenzyme A; Cytidine monophosphate; Cytidine triphosphate; Dihydroxyacetone phosphate; Glycerol 3-phosphate; Hydrogen Ion; LysoPA(14:0/0:0); NAD; NADH; PA(14:0/16:1(9Z)); Palmitoleyl-CoA; PG(16:0/16:0); PGP(14:0/16:1(9Z)); Phosphate; Pyrophosphate; Tetradecanoyl-CoA ; Water

## Description
Cardiolipin (CL) is an important component of the inner mitochondrial membrane where it constitutes about 20% of the total lipid composition. It is essential for the optimal function of numerous enzymes that are involved in mitochondrial energy metabolism (Wikipedia). Cardiolipin biosynthesis occurs mainly in the mitochondria, but there also exists an alternative synthesis route for CDP-diacylglycerol that takes place in the endoplasmic reticulum. This second route may supplement this pathway. All membrane-localized enzymes are coloured dark green in the image. First, dihydroxyacetone phosphate (or glycerone phosphate) from glycolysis is used by the cytosolic enzyme glycerol-3-phosphate dehydrogenase [NAD(+)] to synthesize sn-glycerol 3-phosphate. Second, the mitochondrial outer membrane enzyme glycerol-3-phosphate acyltransferase esterifies an acyl-group to the sn-1 position of sn-glycerol 3-phosphate to form 1-acyl-sn-glycerol 3-phosphate (lysophosphatidic acid or LPA). Third, the enzyme 1-acyl-sn-glycerol-3-phosphate acyltransferase converts LPA into phosphatidic acid (PA or 1,2-diacyl-sn-glycerol 3-phosphate) by esterifying an acyl-group to the sn-2 position of the glycerol backbone. PA is then transferred to the inner mitochondrial membrane to continue cardiolipin synthesis. Fourth, magnesium-dependent phosphatidate cytidylyltransferase catalyzes the conversion of PA into CDP-diacylglycerol. Fifth, CDP-diacylglycerol--glycerol-3-phosphate 3-phosphatidyltransferase synthesizes phosphatidylglycerophosphate (PGP). Sixth, phosphatidylglycerophosphatase and protein-tyrosine phosphatase dephosphorylates PGP to form phosphatidylglycerol (PG). Last, cardiolipin synthase catalyzes the synthesis of cardiolipin by transferring a phosphatidyl group from a second CDP-diacylglycerol to PG. It requires a divalent metal cation cofactor.

## References
PMID 16678169, PMID 21173190, PMID 22409430, PMID 16460752